irreversible_cochliobolus_maize_leaf_community (niazchebuet/mazie_CH): Chloroalkane and chloroalkene degradation
Organism: an organism or community that the file does not name
27 reactions and 2 genes.
The model file names no subsystems; reactions are grouped by the subsystem or pathway that their identifiers have in BiGG, VMH, KEGG or MetaCyc, so a group may be only a fragment of its pathway.

1. rxn04782 (R06973[x])
   Acetald + CO2 → 3-Oxopropanoate  (compartment x)
   Genes: GRMZM2G042269

2. (fwd) (R05351[m]_FWD)
   Ethylene Oxide + NAD + CoA → H+ + NADH + Acetyl-CoA  (mitochondrion)
   Genes: GRMZM2G031311

3. (rev) (R05351[m]_REV)
   H+ + NADH + Acetyl-CoA → Ethylene Oxide + NAD + CoA  (mitochondrion)
   Genes: GRMZM2G031311

4. (fwd) (R05351[p]_FWD)
   Ethylene Oxide + CoA + NAD → H+ + Acetyl-CoA + NADH  (compartment p)
   Genes: GRMZM2G031311

5. (rev) (R05351[p]_REV)
   H+ + Acetyl-CoA + NADH → Ethylene Oxide + CoA + NAD  (compartment p)
   Genes: GRMZM2G031311

6. (fwd) (R05351[x]_FWD)
   Ethylene Oxide + CoA + NAD → H+ + NADH + Acetyl-CoA  (compartment x)
   Genes: GRMZM2G031311

7. (rev) (R05351[x]_REV)
   H+ + NADH + Acetyl-CoA → Ethylene Oxide + CoA + NAD  (compartment x)
   Genes: GRMZM2G031311

8. (fwd) (R05351[n]_FWD)
   Ethylene Oxide + NAD + CoA → H+ + NADH + Acetyl-CoA  (nucleus)
   Genes: GRMZM2G031311

9. (rev) (R05351[n]_REV)
   H+ + NADH + Acetyl-CoA → Ethylene Oxide + NAD + CoA  (nucleus)
   Genes: GRMZM2G031311

10. (fwd) (R05351[q]_FWD)
   Ethylene Oxide + NAD + CoA → NADH + Acetyl-CoA + H+  (q)
   Genes: GRMZM2G031311

11. (rev) (R05351[q]_REV)
   NADH + Acetyl-CoA + H+ → Ethylene Oxide + NAD + CoA  (q)
   Genes: GRMZM2G031311

12. (fwd) (R05500[m]_FWD)
   Trichloroethene + 2 H+ → Trans-1,2-Dichloroethene + Hydrochloric Acid  (mitochondrion)

13. (rev) (R05500[m]_REV)
   Trans-1,2-Dichloroethene + Hydrochloric Acid → Trichloroethene + 2 H+  (mitochondrion)

14. (fwd) (R05500[p]_FWD)
   Trichloroethene + 2 H+ → Trans-1,2-Dichloroethene + Hydrochloric Acid  (compartment p)

15. (rev) (R05500[p]_REV)
   Trans-1,2-Dichloroethene + Hydrochloric Acid → Trichloroethene + 2 H+  (compartment p)

16. (fwd) (R05500[x]_FWD)
   Trichloroethene + 2 H+ → Trans-1,2-Dichloroethene + Hydrochloric Acid  (compartment x)

17. (rev) (R05500[x]_REV)
   Trans-1,2-Dichloroethene + Hydrochloric Acid → Trichloroethene + 2 H+  (compartment x)

18. (fwd) (R05500[n]_FWD)
   Trichloroethene + 2 H+ → Trans-1,2-Dichloroethene + Hydrochloric Acid  (nucleus)

19. (rev) (R05500[n]_REV)
   Trans-1,2-Dichloroethene + Hydrochloric Acid → Trichloroethene + 2 H+  (nucleus)

20. (fwd) (R05500[q]_FWD)
   Trichloroethene + 2 H+ → Trans-1,2-Dichloroethene + Hydrochloric Acid  (q)

21. (rev) (R05500[q]_REV)
   Trans-1,2-Dichloroethene + Hydrochloric Acid → Trichloroethene + 2 H+  (q)

22. (fwd) (R06973[c]_FWD)
   3-Oxopropanoate → CO2 + Acetald  (cytosol)
   Genes: GRMZM2G042269

23. (rev) (R06973[c]_REV)
   CO2 + Acetald → 3-Oxopropanoate  (cytosol)
   Genes: GRMZM2G042269

24. (fwd) (R06973[m]_FWD)
   3-Oxopropanoate → CO2 + Acetald  (mitochondrion)
   Genes: GRMZM2G042269

25. (rev) (R06973[m]_REV)
   CO2 + Acetald → 3-Oxopropanoate  (mitochondrion)
   Genes: GRMZM2G042269

26. (fwd) (R06973[d]_FWD)
   3-Oxopropanoate → CO2 + Acetald  (d)
   Genes: GRMZM2G042269

27. (rev) (R06973[d]_REV)
   CO2 + Acetald → 3-Oxopropanoate  (d)
   Genes: GRMZM2G042269

Genes: GRMZM2G042269, GRMZM2G031311